One subsystem of Path2Models BMID000000142824, a genome-scale metabolic model of Neisseria meningitidis serogroup B (strain M01-240149): 15 reactions and 14 genes.
The model assigns no subsystems; reactions are grouped by the KEGG pathway of their KEGG reaction, so a group may be only a fragment of its pathway. Arrows are two-way because the pipeline did not curate directions.

- H(+) + 2 pyruvate ⇌ CO(2) + 2-acetyllactate in the intracellular. pyruvate:pyruvate acetaldehydetransferase (decarboxylating) (EC 2.2.1.6, 4.1.3.18), encoded by NMBM01240149_0604 or NMBM01240149_0605. KEGG R00006, R00226.
- H(+) + 2-acetyllactate + NADPH ⇌ NADP(+) + 2,3-dihydroxy-3-methylbutanoate in the intracellular. 2,3-Dihydroxy-3-methylbutanoate:NADP+ oxidoreductase (isomerizing) (EC 1.1.1.86), encoded by NMBM01240149_0607. KEGG R03051, R04439.
- 2,3-dihydroxy-3-methylbutanoate ⇌ H2O + 3-methyl-2-oxobutanoate in the intracellular. 2,3-Dihydroxy-3-methylbutanoate hydro-lyase (EC 4.2.1.9), encoded by NMBM01240149_0979. KEGG R01209, R04441.
- 3-methyl-2-oxobutanoate + L-glutamate ⇌ L-valine zwitterion + 2-oxoglutarate in the intracellular. L-Valine:2-oxoglutarate aminotransferase (EC 2.6.1.42, 2.6.1.6), encoded by NMBM01240149_1747 or NMBM01240149_0363 or NMBM01240149_0693. KEGG R01214.
- (6R)-5,10-methylenetetrahydrofolate + H2O + 3-methyl-2-oxobutanoate ⇌ (6S)-5,6,7,8-tetrahydrofolate + 2-dehydropantoate in the intracellular. 5,10-Methylenetetrahydrofolate:3-methyl-2-oxobutanoate hydroxymethyltransferase (EC 2.1.2.11), encoded by NMBM01240149_1224. KEGG R01226.
- H(+) + L-aspartate(1-) ⇌ CO(2) + beta-alanine zwitterion in the intracellular. L-aspartate 1-carboxy-lyase (beta-alanine-forming) (EC 4.1.1.11, 4.1.1.15), encoded by NMBM01240149_0869. KEGG R00489.
- H(+) + diphosphate(3-) + AMP + (R)-pantothenate ⇌ beta-alanine zwitterion + ATP + (R)-pantoate in the intracellular. (R)-Pantoate:beta-alanine ligase (AMP-forming) (EC 6.3.2.1), encoded by NMBM01240149_1223. KEGG R02473.
- H2O + (R)-pantothenate ⇌ beta-alanine zwitterion + (R)-pantoate in the intracellular. Pantothenate amidohydrolase (EC 3.5.1.22), encoded by NMBM01240149_1223. KEGG R02474.
- H(+) + N-[(R)-4-phosphonatopantothenoyl]-L-cysteinate ⇌ CO(2) + D-pantetheine 4'-phosphate in the intracellular. N-[(R)-4'-Phosphopantothenoyl]-L-cysteine carboxy-lyase (EC 4.1.1.36), encoded by NMBM01240149_0526. KEGG R03269.
- H(+) + ATP + D-pantetheine 4'-phosphate ⇌ diphosphate(3-) + 3'-dephospho-CoA(2-) in the intracellular. ATP:pantetheine-4'-phosphate adenylyltransferase (EC 2.7.7.3), encoded by NMBM01240149_0163. KEGG R03035.
- H(+) + CoA + ADP ⇌ ATP + 3'-dephospho-CoA(2-) in the intracellular. ATP:dephospho-CoA 3'-phosphotransferase (EC 2.7.1.24), encoded by NMBM01240149_1753. KEGG R00130.
- H2O + 3'-dephospho-CoA(2-) ⇌ 2 H(+) + AMP + D-pantetheine 4'-phosphate in the intracellular. Dephospho-CoA nucleotidohydrolase (EC 3.6.1.9), encoded by NMBM01240149_0163. KEGG R03036.
- H(+) + diphosphate(3-) + AMP + N-[(R)-4-phosphonatopantothenoyl]-L-cysteinate ⇌ ATP + (R)-4'-phosphopantothenate + L-cysteine zwitterion in the intracellular. (R)-4'-Phosphopantothenate:L-cysteine ligase (EC 6.3.2.5), encoded by NMBM01240149_0526. KEGG R04230.
- (R)-4'-phosphopantothenate + L-cysteine zwitterion + CTP(3-) ⇌ H(+) + diphosphate(3-) + CMP + N-[(R)-4-phosphonatopantothenoyl]-L-cysteinate in the intracellular. (R)-4'-Phosphopantothenate:L-cysteine ligase (EC 6.3.2.5), encoded by NMBM01240149_0526. KEGG R04231.
- CoA + apo-[acyl-carrier protein] ⇌ adenosine 3',5'-bisphosphate + holo-[acyl-carrier protein] in the intracellular. CoA:apo-[acyl-carrier-protein] pantetheinephosphotransferase (EC 2.7.8.-, 2.7.8.7), encoded by NMBM01240149_1637. KEGG R01625.

Subsystem: Pantothenate and CoA biosynthesis